A KEGG organism pathway
Organism: Listeria monocytogenes 6179 (serotype 1/2a) (Prokaryotes > Bacteria > Bacilli > Listeria)
Derived from the reference map by orthology, which does not show that the pathway is active here.

Reaction sequence 1
1. L-Glutamate => L-Glutamyl 5-phosphate. ATP + L-Glutamate <=> ADP + L-Glutamyl 5-phosphate (R00239, EC 2.7.2.11). Catalysed by glutamate 5-kinase: proB (LM6179_01997).
2. L-Glutamyl 5-phosphate => L-Glutamate 5-semialdehyde. L-Glutamate 5-semialdehyde + Orthophosphate + NADP+ <=> L-Glutamyl 5-phosphate + NADPH + H+ (R03313, EC 1.2.1.41). Catalysed by glutamate-5-semialdehyde dehydrogenase: LM6179_01996.
3. L-Glutamate 5-semialdehyde <=> (S)-1-Pyrroline-5-carboxylate. L-Glutamate 5-semialdehyde <=> (S)-1-Pyrroline-5-carboxylate + H2O (R03314). Non-enzymatic.
4. (S)-1-Pyrroline-5-carboxylate <=> L-Proline. L-Proline + NADP+ <=> (S)-1-Pyrroline-5-carboxylate + NADPH + H+ (R01251, EC 1.5.1.2). Catalysed by pyrroline-5-carboxylate reductase: proC (LM6179_00699), proG (LM6179_02131).

Further reactions
(S)-1-Pyrroline-5-carboxylate <=> L-Proline. L-Proline + NAD+ <=> (S)-1-Pyrroline-5-carboxylate + NADH + H+ (R01248, EC 1.5.1.2). Catalysed by pyrroline-5-carboxylate reductase: proC, proG.
4-Guanidinobutanamide => 4-Guanidinobutanoate. 4-Guanidinobutanamide + H2O <=> 4-Guanidinobutanoate + Ammonia (R03180, EC 3.5.1.4). Catalysed by amidase: LM6179_00015, LM6179_01161.
Agmatine => N-Carbamoylputrescine. Agmatine + H2O <=> N-Carbamoylputrescine + Ammonia (R01416, EC 3.5.3.12). Catalysed by agmatine deiminase: aguA (LM6179_00317), aguA (LM6179_00319).
Putrescine => N-Acetylputrescine. Acetyl-CoA + Putrescine <=> CoA + N-Acetylputrescine (R01154, EC 2.3.1.57). Catalysed by diamine N-acetyltransferase: speG (LM6179_00288), LM6179_01872.
Creatinine <=> Creatine. Creatinine + H2O <=> Creatine (R01884, EC 3.5.2.10). Catalysed by creatinine amidohydrolase: LM6179_00058, LM6179_02738.
L-1-Pyrroline-3-hydroxy-5-carboxylate => Hydroxyproline. Hydroxyproline + NAD+ <=> L-1-Pyrroline-3-hydroxy-5-carboxylate + NADH + H+ (R03291, EC 1.5.1.2). Catalysed by pyrroline-5-carboxylate reductase: proC, proG.
L-1-Pyrroline-3-hydroxy-5-carboxylate => Hydroxyproline. Hydroxyproline + NADP+ <=> L-1-Pyrroline-3-hydroxy-5-carboxylate + NADPH + H+ (R03293, EC 1.5.1.2). Catalysed by pyrroline-5-carboxylate reductase: proC, proG.
L-erythro-4-Hydroxyglutamate => (4R)-4-Hydroxy-2-oxoglutarate. L-erythro-4-Hydroxyglutamate + 2-Oxoglutarate <=> (4R)-4-Hydroxy-2-oxoglutarate + L-Glutamate (R05052, EC 2.6.1.1). Catalysed by aspartate aminotransferase: LM6179_02666.
L-erythro-4-Hydroxyglutamate => (4R)-4-Hydroxy-2-oxoglutarate. D-Aspartate + (4R)-4-Hydroxy-2-oxoglutarate <=> Oxaloacetate + L-erythro-4-Hydroxyglutamate (R05053, EC 2.6.1.21). Catalysed by D-alanine transaminase: dat (LM6179_02371).

This pathway is Arginine and proline metabolism - Listeria monocytogenes 6179 (serotype 1/2a).
KEGG pathway lmoq00330
Class: Metabolism > Amino acid metabolism

Modules complete in this genome
Proline biosynthesis, glutamate => proline (M00015)
